Nucleotides and nucleic acids in an organism or community that the file does not name
Subsystem of ST32125_grampos_2022gapclosed (jeremymchacon/comets_protocols), a genome-scale metabolic model of an organism or community that the file does not name. It holds 6 reactions and 4 genes.
The model file names no subsystems; reactions are grouped by the subsystem or pathway that their identifiers have in BiGG, VMH, KEGG or MetaCyc, so a group may be only a fragment of its pathway.

1. 3  nucleotidase  3  AMP, EC 3.1.3.6
   H2O + 3'-AMP → Adenosine + Phosphate  (cytosol)
   Genes: ST2767726891

2. 3  nucleotidase  3  UMP, EC 3.1.3.6
   H2O + 3'-UMP → Phosphate + Uridine  (cytosol)
   Genes: ST2767726891

3. 3  nucleotidase  3  cMP, EC 3.1.3.6
   H2O + 3'-cmp → Cytidine + Phosphate  (cytosol)
   Genes: ST2767726891

4. 3  nucleotidase  guanosine 3  phosphate, EC 3.1.3.6
   H2O + 3'-GMP → Guanosine + Phosphate  (cytosol)
   Genes: ST2767726891

5. Phosphoribosylformylglycinamidine synthase, EC 6.3.5.3
   ATP + N2-Formyl-N1-(5-phospho-D-ribosyl)glycinamide + L-Glutamine + H2O → ADP + 2-(Formamido)-N1-(5-phospho-D-ribosyl)acetamidine + L-Glutamate + 2 H+ + Phosphate  (cytosol)
   Genes: ST2767727372

6. Uricase, EC 1.7.3.3
   2 H2O + O2 + Urate → Allantoin + CO2 + Hydrogen peroxide  (cytosol)
   Genes: G_ST2767724728 and ST2767729908

Genes: ST2767726891, ST2767727372, G_ST2767724728, ST2767729908